AGORA2 Clostridium botulinum F str Langeland: Nucleotide salvage pathway
Organism: Clostridium botulinum F str Langeland
4 reactions and 10 genes.

1. Adenine Phosphoribosyltransferase (ADPT), EC 2.4.2.7, 2.4.2.8
   Adenine + 5-Phospho-alpha-D-ribose 1-diphosphate -> AMP + Diphosphate  (cytosol)
   Genes: CLI_RS10145 or WP_003357763.1 or WP_003403794.1 or CLI_RS15245

2. Guanine Phosphoribosyltransferase (GUAPRT), EC 2.4.2.22, 2.4.2.7, 2.4.2.8
   Guanine + 5-Phospho-alpha-D-ribose 1-diphosphate -> GMP + Diphosphate  (cytosol)
   Genes: CLI_RS15350 or CLI_RS18135

3. Hypoxanthine Phosphoribosyltransferase (Hypoxanthine) (HXPRT), EC 2.4.2.8
   Hypoxanthine + 5-Phospho-alpha-D-ribose 1-diphosphate -> IMP + Diphosphate  (cytosol)
   Genes: CLI_RS18135 or CLI_RS15350

4. uracil phosphoribosyltransferase (UPPRT), EC 2.4.2.9
   5-Phospho-alpha-D-ribose 1-diphosphate + uracil -> Diphosphate + UMP  (cytosol)
   Genes: (CLI_RS07615 or CLI_RS14025) and (CLI_RS14025 or CLI_RS00865 or CLI_RS07615 or WP_003360558.1)